Lysine biosynthesis in Thiocystis violascens (strain ATCC 17096 / DSM 198 / 6111)
Subsystem of Path2Models BMID000000142842, a genome-scale metabolic model of Thiocystis violascens (strain ATCC 17096 / DSM 198 / 6111). It holds 16 reactions and 14 genes.
The model assigns no subsystems; reactions are grouped by the KEGG pathway of their KEGG reaction, so a group may be only a fragment of its pathway. Arrows are two-way because the pipeline did not curate directions.

reaction | equation | compartment | EC | gene rule | PMID
ATP:L-aspartate 4-phosphotransferase | ATP + L-aspartate(1-) <=> 4-phosphonato-L-aspartic acid(2-) + ADP | intracellular | 2.7.2.4 | Thivi_0743 | -
L-Aspartate-4-semialdehyde:NADP+ oxidoreductase (phosphorylating) | H(+) + 4-phosphonato-L-aspartic acid(2-) + NADPH <=> L-aspartate 4-semialdehyde + NADP(+) + phosphate | intracellular | 1.2.1.11 | Thivi_0921 | -
L-Homoserine:NAD+ oxidoreductase | H(+) + NADH(2-) + L-aspartate 4-semialdehyde <=> L-homoserine zwitterion + NAD(+) | intracellular | 1.1.1.3 | Thivi_0004 | -
L-homoserine:NADP+ oxidoreductase | H(+) + L-aspartate 4-semialdehyde + NADPH <=> L-homoserine zwitterion + NADP(+) | intracellular | 1.1.1.3 | Thivi_0004 | -
2,3,4,5-Tetrahydrodipicolinate:NADP+ oxidoreductase | H(+) + NADPH + (S)-2,3-dihydrodipicolinate <=> (S)-2,3,4,5-tetrahydrodipicolinate(2-) + NADP(+) | intracellular | 1.3.1.26 | Thivi_4599 | -
2,3,4,5-Tetrahydrodipicolinate:NAD+ oxidoreductase | H(+) + NADH(2-) + (S)-2,3-dihydrodipicolinate <=> (S)-2,3,4,5-tetrahydrodipicolinate(2-) + NAD(+) | intracellular | 1.3.1.26 | Thivi_4599 | -
Succinyl-CoA:2,3,4,5-tetrahydropyridine-2,6-dicarboxylate N-succinyltransferase | H2O + (S)-2,3,4,5-tetrahydrodipicolinate(2-) + succinyl-CoA(5-) <=> CoA + L-2-succinylamino-6-oxoheptanedioate(3-) | intracellular | 2.3.1.117 | Thivi_2609 | -
N-Succinyl-L-2,6-diaminoheptanedioate:2-oxoglutarate amino-transferase | L-2-succinylamino-6-oxoheptanedioate(3-) + L-glutamate <=> N-(3-carboxylatopropionyl)-LL-2,6-diaminopimelate(2-) + 2-oxoglutarate | intracellular | 2.6.1.17 | Thivi_2607 | -
acetyl-CoA:2-oxoglutarate C-acetyltransferase (thioester-hydrolysing, carboxymethyl forming) | H2O + 2-oxoglutarate + acetyl-CoA(4-) <=> H(+) + (2R)-homocitrate + CoA | intracellular | 2.3.3.14, 4.1.3.21 | Thivi_4287 | -
2-Hydroxybutane-1,2,4-tricarboxylate hydro-lyase | H2O + but-1-ene-1,2,4-tricarboxylate <=> (2R)-homocitrate | intracellular | 4.2.1.114, 4.2.1.36, 4.2.1.79 | Thivi_1892 | -
N-Succinyl-LL-2,6-diaminoheptanedioate amidohydrolase | succinate(2-) + (2S,6S)-2,6-diaminopimelic acid dizwitterion <=> N-(3-carboxylatopropionyl)-LL-2,6-diaminopimelate(2-) + H2O | intracellular | 3.5.1.18 | Thivi_2611 | -
L-aspartate-4-semialdehyde hydro-lyase [adding pyruvate and cyclizing; (2S,4S)-4-hydroxy-2,3,4,5-tetrahydrodipicolinate-forming] | pyruvate + L-aspartate 4-semialdehyde <=> H(+) + H2O + (4S)-4-hydroxy-2,3,4,5-tetrahydro-(2S)-dipicolinate | intracellular | 4.3.3.-, 4.3.3.7 | Thivi_3926 | -
UDP-N-acetylmuramoyl-L-alanyl-D-glutamyl-meso-2,6-diaminoheptanedioate:D-alanyl-D-alanine ligase(ADP-forming) | H(+) + UDP-N-acetylmuramoyl-L-alanyl-D-glutamyl-6-carboxy-L-lysyl-D-alanyl-D-alanine + ADP + phosphate <=> UDP-N-acetylmuramoyl-L-alanyl-D-gamma-glutamyl-meso-2,6-diaminoheptanedioate(4-) + ATP + D-alanyl-D-alanine | intracellular | 6.3.2.10, 6.3.2.15 | Thivi_2323 | -
UDP-N-acetylmuramoyl-L-alanyl-D-glutamate:(L)-meso-2,6-diaminoheptanedioate gamma-ligase (ADP-forming) | H(+) + UDP-N-acetylmuramoyl-L-alanyl-D-gamma-glutamyl-meso-2,6-diaminoheptanedioate(4-) + ADP + phosphate <=> ATP + meso-2,6-diaminopimelic acid dizwitterion + UDP-N-acetylmuramoyl-L-alanyl-D-glutamate(4-) | intracellular | 6.3.2.13 | Thivi_3779 | -
LL-2,6-Diaminoheptanedioate 2-epimerase | (2S,6S)-2,6-diaminopimelic acid dizwitterion <=> meso-2,6-diaminopimelic acid dizwitterion | intracellular | 5.1.1.7 | Thivi_2388 | -
meso-2,6-diaminoheptanedioate carboxy-lyase (L-lysine-forming) | H(+) + meso-2,6-diaminopimelic acid dizwitterion <=> CO(2) + L-lysinium(1+) | intracellular | 4.1.1.20 | Thivi_2386 | -